# Cardiolipin Biosynthesis CL(i-14:0/i-12:0/a-15:0/i-17:0) (SMP0061694, PW062646)

Organism: Homo sapiens
Category: Metabolite Pathway / Disease

## Description
Cardiolipin (CL) is an important component of the inner mitochondrial membrane where it constitutes about 20% of the total lipid composition. It is essential for the optimal function of numerous enzymes that are involved in mitochondrial energy metabolism. (Wikipedia) Cardiolipin biosynthesis occurs mainly in the mitochondria, but there also exists an alternative synthesis route for CDP-diacylglycerol that takes place in the endoplasmic reticulum. This second route may supplement this pathway. All membrane-localized enzymes are coloured dark green in the image. First, dihydroxyacetone phosphate (or glycerone phosphate) from glycolysis is used by the cytosolic enzyme glycerol-3-phosphate dehydrogenase [NAD(+)] to synthesize sn-glycerol 3-phosphate. Second, the mitochondrial outer membrane enzyme glycerol-3-phosphate acyltransferase esterifies an acyl-group to the sn-1 position of sn-glycerol 3-phosphate to form 1-acyl-sn-glycerol 3-phosphate (lysophosphatidic acid or LPA). Third, the enzyme 1-acyl-sn-glycerol-3-phosphate acyltransferase converts LPA into phosphatidic acid (PA or 1,2-diacyl-sn-glycerol 3-phosphate) by esterifying an acyl-group to the sn-2 position of the glycerol backbone. PA is then transferred to the inner mitochondrial membrane to continue cardiolipin synthesis. Fourth, magnesium-dependent phosphatidate cytidylyltransferase catalyzes the conversion of PA into CDP-diacylglycerol. Fifth, CDP-diacylglycerol--glycerol-3-phosphate 3-phosphatidyltransferase synthesizes phosphatidylglycerophosphate (PGP). Sixth, phosphatidylglycerophosphatase and protein-tyrosine phosphatase dephosphorylates PGP to form phosphatidylglycerol (PG). Last, cardiolipin synthase catalyzes the synthesis of cardiolipin by transferring a phosphatidyl group from a second CDP-diacylglycerol to PG. It requires a divalent metal cation cofactor. Newly synthesized cardiolipins undergo remodeling, a process carried out by the enzyme tafazzin. A mutated tafazzin gene disrupts this post-synthetic remodeling and causes Barth syndrome (BTHS), an X-linked human disease (PMID: 16973164). BTHS patients seem to lack acyl specificity and consequently, many potential cardiolipin species can exist (PMID: 16226238).

## Proteins
Phosphatidate cytidylyltransferase 2 (CDS2, O95674); Cardiolipin synthase (CRLS1, Q9UJA2); CDP-diacylglycerol--glycerol-3-phosphate 3-phosphatidyltransferase, mitochondrial (PGS1, Q32NB8); Glycerol-3-phosphate acyltransferase 1, mitochondrial (GPAM, Q9HCL2); Glycerol-3-phosphate dehydrogenase [NAD(+)], cytoplasmic (GPD1, P21695); Phosphatidylglycerophosphatase and protein-tyrosine phosphatase 1 (PTPMT1, Q8WUK0); 1-acyl-sn-glycerol-3-phosphate acyltransferase epsilon (AGPAT5, Q9NUQ2)

## Metabolites
CDP-DG(a-15:0/i-17:0); CDP-DG(i-14:0/i-12:0); CL(i-14:0/i-12:0/a-15:0/i-17:0); Coenzyme A; Cytidine monophosphate; Cytidine triphosphate; Dihydroxyacetone phosphate; Glycerol 3-phosphate; Hydrogen Ion; Isododecanoyl-CoA; Isotetradecanoyl-CoA; LPA(i-14:0/0:0); NAD; NADH; PA(i-14:0/i-12:0); PG(i-14:0/i-12:0); PGP(i-14:0/i-12:0); Phosphate; Pyrophosphate; Water

## Reactions and transport
1. NADH + Dihydroxyacetone phosphate + Hydrogen Ion => NAD + Glycerol 3-phosphate; catalyst: Glycerol-3-phosphate dehydrogenase [NAD(+)], cytoplasmic (GPD1)
2. Isotetradecanoyl-CoA + Glycerol 3-phosphate => Coenzyme A + LPA(i-14:0/0:0); catalyst: Glycerol-3-phosphate acyltransferase 1, mitochondrial (GPAM)
3. LPA(i-14:0/0:0) + Isododecanoyl-CoA => Coenzyme A + PA(i-14:0/i-12:0); catalyst: 1-acyl-sn-glycerol-3-phosphate acyltransferase epsilon (AGPAT5)
4. PA(i-14:0/i-12:0) + Cytidine triphosphate => CDP-DG(i-14:0/i-12:0) + Pyrophosphate; catalyst: Phosphatidate cytidylyltransferase 2 (CDS2); EC 2.7.7.41
5. CDP-DG(i-14:0/i-12:0) + Glycerol 3-phosphate => Cytidine monophosphate + PGP(i-14:0/i-12:0); catalyst: CDP-diacylglycerol--glycerol-3-phosphate 3-phosphatidyltransferase, mitochondrial (PGS1); EC 2.7.8.5
6. Water + PGP(i-14:0/i-12:0) => PG(i-14:0/i-12:0) + Phosphate; catalyst: Phosphatidylglycerophosphatase and protein-tyrosine phosphatase 1 (PTPMT1)
7. PG(i-14:0/i-12:0) + CDP-DG(a-15:0/i-17:0) => CL(i-14:0/i-12:0/a-15:0/i-17:0) + Cytidine monophosphate; catalyst: Cardiolipin synthase (CRLS1)

## Linked pathways
Glycolysis via Dihydroxyacetone phosphate

## References
PMID 16678169, PMID 21173190, PMID 22409430, PMID 18238778, PMID 16460752, PMID 24549054, PMID 7772607, PMID 14702039, PMID 17974005